MetaCyc:phylloquinol biosynthesis in Arabidopsis thaliana
Subsystem of Model Exported from COBRA Toolbox (emilpaulitz/PCM), a genome-scale metabolic model of Arabidopsis thaliana. It holds 3 reactions and 3 genes.

reaction | equation | compartment | EC | gene rule | PMID
phytyl-diphosphate:2-carboxy-1,4-naphthoquinone phytyltransferase | [PR010401] Phytyl_diphosphate + 2-Carboxy-1,4-naphthoquinone -> CO2, carbon dioxide + Diphosphate, Pyrophosphate + 2-Phytyl-1,4-naphthoquinone | chloroplast | 2.5.1.130 | ABC4 | -
NADPH:demethylphylloquinone oxidoreductase | NADPH + H+, proton + 2-Phytyl-1,4-naphthoquinone <-> NADP+ + Demethylphylloquinol | chloroplast | 1.6.5.12 | NDC1 | -
S-adenosyl-L-methionine:2-phytyl-1,4-naphthoquinol C-methyltransferase | S-Adenosylmethionine + Demethylphylloquinol <-> Adenosylhomocysteine + H+, proton + Phylloquinol | chloroplast | 2.1.1.329 | MENG | -

Genes: MENG, NDC1, ABC4